One subsystem of S29_minglc_871_04-11-2021 (andreas-wagner-uzh/community-assembly-2022), a genome-scale metabolic model of an organism or community that the file does not name: 7 reactions.
The model file names no subsystems; reactions are grouped by the subsystem or pathway that their identifiers have in BiGG, VMH, KEGG or MetaCyc, so a group may be only a fragment of its pathway.

1. Nalpha-(beta-alanyl)-L-histidine hydrolase
   H2O + Carnosine => ala-B + L-Histidine  (cytosol)

2. rxn02942
   H2O + Imidazolone acetate => N-Formimino-L-aspartate  (cytosol)

3. L-Histidinol:NAD+ oxidoreductase
   NAD + histd => NADH + H+ + L-Histidinal  (cytosol)

4. L-Histidinal:NAD+ oxidoreductase
   H2O + NAD + L-Histidinal => NADH + H+ + L-Histidine  (cytosol)

5. 4,5-Dihydro-4-oxo-5-imidazolepropanoate hydro-lyase
   H2O + Urocanate => 4-Imidazolone-5-propanoate  (cytosol)

6. Imidazole acetaldehyde:NAD+ oxidoreductase
   H2O + NAD + Imidazole acetaldehyde => NADH + H+ + 4-Imidazoleacetate  (cytosol)

7. N-Formyl-L-aspartate amidohydrolase
   H2O + N-Formyl-L-aspartate => L-Aspartate + for  (cytosol)

Subsystem: Histidine metabolism